Carbon fixation in photosynthetic organisms in Dialister invisus (metagenomic species pangenome msp_0212)
Subsystem of Gut microbiome atlas model msp_0212, a genome-scale metabolic model of Dialister invisus (metagenomic species pangenome msp_0212). It holds 3 reactions.
The model file names no subsystems; reactions are grouped by the subsystem or pathway that their identifiers have in BiGG, VMH, KEGG or MetaCyc, so a group may be only a fragment of its pathway.

1. D-Ribulose 1,5-bisphosphate carboxy-lyase (dimerizing) (rxn00018), EC 4.1.1.39
   H2O + CO2 + D-Ribulose 1,5-bisphosphate -> 2 H+ + 2 3-Phosphoglycerate  (cytosol)

2. D-Fructose 6-phosphate:D-glyceraldehyde-3-phosphate glycolaldehyde (rxn00785), EC 2.2.1.1
   D-fructose-6-phosphate + Glyceraldehyde3-phosphate <-> D-Xylulose5-phosphate + D-Erythrose4-phosphate  (cytosol)

3. Sedoheptulose 1,7-bisphosphate D-glyceraldehyde-3-phosphate-lyase (rxn01334), EC 4.1.2.13
   Sedoheptulose 1,7-bisphosphate <-> Glycerone-phosphate + D-Erythrose4-phosphate  (cytosol)